SRR9222184.asm1 (Gibbons-Lab/2021_microbiome_course_data): Murein Recycling
Organism: an organism or community that the file does not name
26 reactions and 24 genes.
The model file names no subsystems; reactions are grouped by the subsystem or pathway that their identifiers have in BiGG, VMH, KEGG or MetaCyc, so a group may be only a fragment of its pathway.

reaction | equation | compartment | EC | gene rule | PMID
D-alanine-D-alanine dipeptidase | D-Alanyl-D-alanine + H2O => 2 D-Alanine | cytosol | 3.4.13.22 | k79_118_82 or k79_85_90 | -
L-alanyl-gamma-L-glutamate peptidase | L-alanine-L-glutamate + H2O => L-Alanine + L-Glutamate | cytosol | 3.4.13.18 | k79_14_2 or k79_29_41 | -
Murein D,D-endopeptidase (murein5px4p) (periplasm) | H2O + Two disacharide linked murein units, pentapeptide crosslinked tetrapeptide (A2pm->D-ala) (middle of chain) => Two linked disacharide pentapeptide and tetrapeptide murein units (uncrosslinked, middle of chain) | periplasm | - | k79_74_11 or k79_85_101 | -
Murein D,D-endopeptidase (murein4px4px4p) (periplasm) | H2O + Three disacharide linked murein units (tetrapeptide crosslinked tetrapeptide (A2pm->D-ala) & tetrapeptide corsslinked tetrapeptide (A2pm->D-ala)) (middle of chain) => Three disacharide linked murein units (tetrapeptide crosslinked tetrapeptide (A2pm->D-ala), one uncrosslinked tetrapaptide) (middle of chain) | periplasm | - | k79_74_11 or k79_85_101 | -
Murein lytic transglycosylase (murein4px4p4p) (periplasm) | Three disacharide linked murein units (tetrapeptide crosslinked tetrapeptide (A2pm->D-ala), one uncrosslinked tetrapaptide) (middle of chain) => N-Acetyl-D-glucosamine(anhydrous)N-Acetylmuramyl-tetrapeptide + Two disacharide linked murein units, tetrapeptide corsslinked tetrapeptide (A2pm->D-ala) (middle of chain) | periplasm | - | - | -
N-Acetyl-D-glucosamine(anhydrous)N-Acetylmuramyl-tetrapeptide amidase (periplasm) | N-Acetyl-D-glucosamine(anhydrous)N-Acetylmuramyl-tetrapeptide + H2O => L-alanine-D-glutamate-meso-2,6-diaminoheptanedioate-D-alanine + N-Acetyl-D-glucosamine(anhydrous)N-Acetylmuramic acid | periplasm | - | k79_13_9 or k79_18_24 or k79_57_21 | -
Tetrapeptide (LalaDgluMdapDala) transport via ABC system (periplasm) | L-alanine-D-glutamate-meso-2,6-diaminoheptanedioate-D-alanine [periplasm] + ATP [cytosol] + H2O [cytosol] => L-alanine-D-glutamate-meso-2,6-diaminoheptanedioate-D-alanine [cytosol] + ADP [cytosol] + H+ [cytosol] + Phosphate [cytosol] | several | - | k79_71_10 or k79_73_2 or (k79_101_79 and k79_71_11 and k79_71_9) or (k79_123_48 and k79_71_10 and k79_73_2) or (k79_101_79 and k79_41_43 and k79_71_11 and k79_71_9) | -
Tetrapeptide L,D-carboxypeptidase | L-alanine-D-glutamate-meso-2,6-diaminoheptanedioate-D-alanine + H2O => L-alanine-D-glutamate-meso-2,6-diaminoheptanedioate + D-Alanine | cytosol | - | k79_126_65 or k79_50_100 | -
UDP-N-acetylmuramate:L-alanyl-gamma-D-glutamyl-meso-diaminopimelate ligase | L-alanine-D-glutamate-meso-2,6-diaminoheptanedioate + ATP + UDP-N-acetylmuramate => ADP + H+ + Phosphate + UDP-N-acetylmuramoyl-L-alanyl-D-gamma-glutamyl-meso-2,6-diaminopimelate | cytosol | - | k79_127_28 | -
UDP-N-acetylmuramate:L-alanyl-gamma-D-glutamyl-meso-diaminopimelate-D-alanine ligase | L-alanine-D-glutamate-meso-2,6-diaminoheptanedioate-D-alanine + ATP + UDP-N-acetylmuramate => ADP + H+ + Phosphate + UDP-N-acetylmuramoyl-L-alanyl-D-gamma-glutamyl-meso-2,6-diaminopimelate-D-alanine | cytosol | - | k79_127_28 | -
UDP-N-acetylmuramoyl-L-alanyl-D-gamma-glutamyl-meso-2,6-diaminopimelate-D-alanine L,D-carboxypeptidase | H2O + UDP-N-acetylmuramoyl-L-alanyl-D-gamma-glutamyl-meso-2,6-diaminopimelate-D-alanine => D-Alanine + UDP-N-acetylmuramoyl-L-alanyl-D-gamma-glutamyl-meso-2,6-diaminopimelate | cytosol | - | k79_126_65 or k79_50_100 | -
GlcNAc-anhMurNAc tetrapeptide transport in via proton symport (periplasm) | N-Acetyl-D-glucosamine(anhydrous)N-Acetylmuramyl-tetrapeptide [periplasm] + H+ [periplasm] => N-Acetyl-D-glucosamine(anhydrous)N-Acetylmuramyl-tetrapeptide [cytosol] + H+ [cytosol] | several | - | - | -
N-Acetyl-D-glucosamine(anhydrous)N-Acetylmuramyl-tetrapeptide L,D-carboxypeptidase | N-Acetyl-D-glucosamine(anhydrous)N-Acetylmuramyl-tetrapeptide + H2O => D-Alanine + N-Acetyl-D-glucosamine(anhydrous)N-Acetylmuramyl-tripeptide | cytosol | - | k79_126_65 or k79_50_100 | -
N-Acetyl-D-glucosamine(anhydrous)N-Acetylmuramyl-tripeptide amidase | N-Acetyl-D-glucosamine(anhydrous)N-Acetylmuramyl-tripeptide + H2O => L-alanine-D-glutamate-meso-2,6-diaminoheptanedioate + N-Acetyl-D-glucosamine(anhydrous)N-Acetylmuramic acid | cytosol | - | - | -
N-Acetyl-D-glucosamine(anhydrous)N-Acetylmuramyl beta -1,4-N-acetylglucosaminidase | N-Acetyl-D-glucosamine(anhydrous)N-Acetylmuramic acid + H2O => N-Acetyl-D-glucosamine + 1,6-anhydrous-N-Acetylmuramate | cytosol | - | - | -
N-acetylglucosamine kinase | N-Acetyl-D-glucosamine + ATP => N-Acetyl-D-glucosamine 6-phosphate + ADP + H+ | cytosol | 2.7.1.59 | k79_101_73 or k79_115_34 or k79_13_1 | -
1,6-anhydrous-N-Acetylmuramate kinase | 1,6-anhydrous-N-Acetylmuramate + ATP + H2O => N-acetylmuramate 6-phosphate + ADP + H+ | cytosol | - | k79_115_39 | -
N-Acetyl-D-glucosamine(anhydrous)N-Acetylmuramyl-tetrapeptide beta -1,4-N-acetylglucosaminidase | N-Acetyl-D-glucosamine(anhydrous)N-Acetylmuramyl-tetrapeptide + H2O => N-Acetyl-D-glucosamine + 1,6-anhydrous-N-Acetylmuramyl-tetrapeptide | cytosol | - | - | -
Anhydrous-N-Acetylmuramyl-tetrapeptide L,D-carboxypeptidase | 1,6-anhydrous-N-Acetylmuramyl-tetrapeptide + H2O => D-Alanine + 1,6-anhydrous-N-Acetylmuramyl-tripeptide | cytosol | - | k79_126_65 or k79_50_100 | -
Anhydrous-N-Acetylmuramyl-tripeptide amidase | 1,6-anhydrous-N-Acetylmuramyl-tripeptide + H2O => L-alanine-D-glutamate-meso-2,6-diaminoheptanedioate + 1,6-anhydrous-N-Acetylmuramate | cytosol | - | - | -
Murein D,D-endopeptidase (murein4px4p) (periplasm) | H2O + Two disacharide linked murein units, tetrapeptide corsslinked tetrapeptide (A2pm->D-ala) (middle of chain) => Two linked disacharide tetrapeptide murein units (uncrosslinked, middle of chain) | periplasm | - | k79_74_11 or k79_85_101 | -
Murein lytic transglycosylase (murein4p4p) (periplasm) | Two linked disacharide tetrapeptide murein units (uncrosslinked, middle of chain) => 2 N-Acetyl-D-glucosamine(anhydrous)N-Acetylmuramyl-tetrapeptide | periplasm | - | - | -
Murein L,D-endopeptidase (murein5px3p) (periplasm) | H2O + Two disacharide linked murein units, pentapeptide corsslinked tripeptide (A2pm->A2pm) (middle of chain) => Two linked disacharide pentapeptide and tripeptide murein units (uncrosslinked, middle of chain) | periplasm | - | k79_13_70 or k79_74_11 | -
Murein lytic transglycosylase (murein4p3p) (periplasm) | Two linked disacharide tetrapeptide and tripeptide murein units (uncrosslinked, middle of chain) => N-Acetyl-D-glucosamine(anhydrous)N-Acetylmuramyl-tripeptide + N-Acetyl-D-glucosamine(anhydrous)N-Acetylmuramyl-tetrapeptide | periplasm | - | - | -
N-Acetyl-D-glucosamine(anhydrous)N-Acetylmuramyl-tripeptide amidase (periplasm) | N-Acetyl-D-glucosamine(anhydrous)N-Acetylmuramyl-tripeptide + H2O => L-alanine-D-glutamate-meso-2,6-diaminoheptanedioate + N-Acetyl-D-glucosamine(anhydrous)N-Acetylmuramic acid | periplasm | - | k79_13_9 or k79_18_24 or k79_57_21 | -
Tripeptide (LalaDgluMdap) transport via ABC system (periplasm) | L-alanine-D-glutamate-meso-2,6-diaminoheptanedioate [periplasm] + ATP [cytosol] + H2O [cytosol] => L-alanine-D-glutamate-meso-2,6-diaminoheptanedioate [cytosol] + ADP [cytosol] + H+ [cytosol] + Phosphate [cytosol] | several | - | k79_71_10 or k79_73_2 or (k79_123_48 and k79_71_10 and k79_73_2) or (k79_101_79 and k79_41_43 and k79_71_11 and k79_71_9) | -

Genes: k79_71_10, k79_73_2, k79_123_48, k79_101_79, k79_41_43, k79_71_11, k79_71_9, k79_126_65, k79_50_100, k79_101_73, k79_115_34, k79_13_1, k79_13_9, k79_18_24, k79_57_21, k79_118_82, k79_85_90, k79_115_39, k79_14_2, k79_29_41, k79_74_11, k79_85_101, k79_13_70, k79_127_28